Pathway: Degradation of aromatic compounds - Alteromonas sp. Mac1
KEGG pathway ale01220
Organism: Alteromonas sp. Mac1 (Prokaryotes > Bacteria > other Gammaproteobacteria > Alteromonas)
Derived from the reference map by orthology, which does not show that the pathway is active here.
Class: Pathway map

## Reactions
trans-Cinnamate => cis-3-(3-Carboxyethenyl)-3,5-cyclohexadiene-1,2-diol. trans-Cinnamate + Oxygen + NADH + H+ <=> cis-3-(3-Carboxyethenyl)-3,5-cyclohexadiene-1,2-diol + NAD+ (R06783, EC 1.14.12.19). Catalysed by 3-phenylpropionate/trans-cinnamate dioxygenase ferredoxin reductase component: AV939_03305.
Phenol => 4-Hydroxybenzoate. 4-Hydroxybenzoate <=> Phenol + CO2 (R01238, EC 4.1.1.61). Catalysed by flavin prenyltransferase: AV939_01115.
Phenylpropanoate => cis-3-(Carboxy-ethyl)-3,5-cyclo-hexadiene-1,2-diol. Phenylpropanoate + Oxygen + NADH + H+ <=> cis-3-(Carboxy-ethyl)-3,5-cyclo-hexadiene-1,2-diol + NAD+ (R06782, EC 1.14.12.19). Catalysed by 3-phenylpropionate/trans-cinnamate dioxygenase ferredoxin reductase component: AV939_03305.
1-Hydroxymethylnaphthalene => 1-Naphthaldehyde. 1-Hydroxymethylnaphthalene + NAD+ <=> 1-Naphthaldehyde + NADH + H+ (R06917, EC 1.1.1.1). Catalysed by S-(hydroxymethyl)glutathione dehydrogenase / alcohol dehydrogenase: AV939_15560.
(2-Naphthyl)methanol => 2-Naphthaldehyde. (2-Naphthyl)methanol + NAD+ <=> 2-Naphthaldehyde + NADH + H+ (R06927, EC 1.1.1.1). Catalysed by S-(hydroxymethyl)glutathione dehydrogenase / alcohol dehydrogenase: AV939_15560.
